Cardiolipin Biosynthesis CL(i-14:0/i-14:0/a-15:0/a-17:0) (SMP0062331, PW063283)

Organism: Homo sapiens
Category: Disease

Description
Cardiolipin (CL) is an important component of the inner mitochondrial membrane where it constitutes about 20% of the total lipid composition. It is essential for the optimal function of numerous enzymes that are involved in mitochondrial energy metabolism. (Wikipedia) Cardiolipin biosynthesis occurs mainly in the mitochondria, but there also exists an alternative synthesis route for CDP-diacylglycerol that takes place in the endoplasmic reticulum. This second route may supplement this pathway. All membrane-localized enzymes are coloured dark green in the image. First, dihydroxyacetone phosphate (or glycerone phosphate) from glycolysis is used by the cytosolic enzyme glycerol-3-phosphate dehydrogenase [NAD(+)] to synthesize sn-glycerol 3-phosphate. Second, the mitochondrial outer membrane enzyme glycerol-3-phosphate acyltransferase esterifies an acyl-group to the sn-1 position of sn-glycerol 3-phosphate to form 1-acyl-sn-glycerol 3-phosphate (lysophosphatidic acid or LPA). Third, the enzyme 1-acyl-sn-glycerol-3-phosphate acyltransferase converts LPA into phosphatidic acid (PA or 1,2-diacyl-sn-glycerol 3-phosphate) by esterifying an acyl-group to the sn-2 position of the glycerol backbone. PA is then transferred to the inner mitochondrial membrane to continue cardiolipin synthesis. Fourth, magnesium-dependent phosphatidate cytidylyltransferase catalyzes the conversion of PA into CDP-diacylglycerol. Fifth, CDP-diacylglycerol--glycerol-3-phosphate 3-phosphatidyltransferase synthesizes phosphatidylglycerophosphate (PGP). Sixth, phosphatidylglycerophosphatase and protein-tyrosine phosphatase dephosphorylates PGP to form phosphatidylglycerol (PG). Last, cardiolipin synthase catalyzes the synthesis of cardiolipin by transferring a phosphatidyl group from a second CDP-diacylglycerol to PG. It requires a divalent metal cation cofactor. Newly synthesized cardiolipins undergo remodeling, a process carried out by the enzyme tafazzin. A mutated tafazzin gene disrupts this post-synthetic remodeling and causes Barth syndrome (BTHS), an X-linked human disease (PMID: 16973164). BTHS patients seem to lack acyl specificity and consequently, many potential cardiolipin species can exist (PMID: 16226238).

Proteins
Phosphatidate cytidylyltransferase 2 (CDS2, O95674); Cardiolipin synthase (CRLS1, Q9UJA2); CDP-diacylglycerol--glycerol-3-phosphate 3-phosphatidyltransferase, mitochondrial (PGS1, Q32NB8); Glycerol-3-phosphate acyltransferase 1, mitochondrial (GPAM, Q9HCL2); Glycerol-3-phosphate dehydrogenase [NAD(+)], cytoplasmic (GPD1, P21695); Phosphatidylglycerophosphatase and protein-tyrosine phosphatase 1 (PTPMT1, Q8WUK0); 1-acyl-sn-glycerol-3-phosphate acyltransferase epsilon (AGPAT5, Q9NUQ2)

Metabolites
CDP-DG(a-15:0/a-17:0); CDP-DG(i-14:0/i-14:0); CL(i-14:0/i-14:0/a-15:0/a-17:0); Coenzyme A; Cytidine monophosphate; Cytidine triphosphate; Dihydroxyacetone phosphate; Glycerol 3-phosphate; Hydrogen Ion; Isotetradecanoyl-CoA; LPA(i-14:0/0:0); NAD; NADH; PA(i-14:0/i-14:0); PG(i-14:0/i-14:0); PGP(i-14:0/i-14:0); Phosphate; Pyrophosphate; Water

Reactions and transport
1. NADH + Dihydroxyacetone phosphate + Hydrogen Ion => NAD + Glycerol 3-phosphate; enzyme: Glycerol-3-phosphate dehydrogenase [NAD(+)], cytoplasmic (GPD1)
2. Isotetradecanoyl-CoA + Glycerol 3-phosphate => Coenzyme A + LPA(i-14:0/0:0); enzyme: Glycerol-3-phosphate acyltransferase 1, mitochondrial (GPAM)
3. LPA(i-14:0/0:0) + Isotetradecanoyl-CoA => Coenzyme A + PA(i-14:0/i-14:0); enzyme: 1-acyl-sn-glycerol-3-phosphate acyltransferase epsilon (AGPAT5)
4. PA(i-14:0/i-14:0) + Cytidine triphosphate => CDP-DG(i-14:0/i-14:0) + Pyrophosphate; enzyme: Phosphatidate cytidylyltransferase 2 (CDS2); EC 2.7.7.41
5. CDP-DG(i-14:0/i-14:0) + Glycerol 3-phosphate => Cytidine monophosphate + PGP(i-14:0/i-14:0); enzyme: CDP-diacylglycerol--glycerol-3-phosphate 3-phosphatidyltransferase, mitochondrial (PGS1); EC 2.7.8.5
6. PGP(i-14:0/i-14:0) + Water => PG(i-14:0/i-14:0) + Phosphate; enzyme: Phosphatidylglycerophosphatase and protein-tyrosine phosphatase 1 (PTPMT1)
7. PG(i-14:0/i-14:0) + CDP-DG(a-15:0/a-17:0) => Cytidine monophosphate + CL(i-14:0/i-14:0/a-15:0/a-17:0); enzyme: Cardiolipin synthase (CRLS1)

Linked pathways
Glycolysis via Dihydroxyacetone phosphate

References
PMID 16678169, PMID 21173190, PMID 22409430, PMID 18238778, PMID 16460752, PMID 24549054, PMID 7772607, PMID 14702039, PMID 17974005